A KEGG organism pathway
Organism: Pseudomonas sp. ATCC 13867 (Prokaryotes > Bacteria > other Gammaproteobacteria > Pseudomonas)
Projected from a reference pathway through KEGG orthologs, so not all of it need apply to this organism.

## Reaction sequence 1
Step 1: Sulfate => Adenylyl sulfate. ATP + Sulfate <=> Diphosphate + Adenylyl sulfate (R00529, EC 2.7.7.4). Catalysed by bifunctional enzyme CysN/CysC: H681_05480; sulfate adenylyltransferase subunit 2: H681_05475.
Step 2: Adenylyl sulfate => 3'-Phosphoadenylyl sulfate. ATP + Adenylyl sulfate <=> ADP + 3'-Phosphoadenylyl sulfate (R00509, EC 2.7.1.25). Catalysed by adenylylsulfate kinase: H681_21245; bifunctional enzyme CysN/CysC: H681_05480.
Step 3: 3'-Phosphoadenylyl sulfate => Sulfite. Thioredoxin + 3'-Phosphoadenylyl sulfate <=> Thioredoxin disulfide + Sulfite + Adenosine 3',5'-bisphosphate (R02021, EC 1.8.4.8). Catalysed by phosphoadenosine phosphosulfate reductase: H681_10550.
Step 4: Sulfite => Hydrogen sulfide. Hydrogen sulfide + 3 NADP+ + 3 H2O <=> Sulfite + 3 NADPH + 3 H+ (R00858, EC 1.8.1.2). Catalysed by sulfite reductase (NADPH) flavoprotein alpha-component: H681_05120, H681_11490; sulfite reductase (NADPH) hemoprotein beta-component: H681_03100, H681_10950.

## Further reactions
* Hydrogen sulfide => L-Cysteine. O-Acetyl-L-serine + Hydrogen sulfide <=> L-Cysteine + Acetate (R00897, EC 2.5.1.47). Catalysed by cysteine synthase: H681_07375, H681_08060.

The pathway described above: Sulfur cycle - Pseudomonas sp. ATCC 13867
KEGG pathway pdr01320
Class: Pathway map

Sulfur is one of the six most common chemical elements CHNOPS that constitute living organisms. This map shows a biogeochemical cycle of sulfur compounds and how different microorganisms are responsible for chemical transformations under different environments including atmospheric, hydrospheric and lithospheric environments. Details of chemical reactions and responsible enzymes are shown in map00920 for Sulfur metabolism. Here chemical transformations are represented by KEGG modules, including sulfur reduction from elemental sulfur to hydrogen sulfide by sulfur-reducing bacteria and archaea, sulfide oxidation from hydrogen sulfide to elemental sulfur by sulfur-oxidizing phototrophs, sulfur oxidataion from thiosulfate to sulfate by sulfur-oxidizing chemotrophs, dissimilatory sulfate reduction by sulfate-reducing bacteria and archaea, and assimilatory sulfate reduction by both prokaryotes and eukaryotes excluding animals.

## Modules complete in this genome
* Cysteine biosynthesis, serine => cysteine (M00021)
* Assimilatory sulfate reduction, sulfate => H2S (M00176)
